A KEGG organism pathway
Organism: Sphingopyxis sp. BSN-002 (Prokaryotes > Bacteria > Alphaproteobacteria > Sphingopyxis)
Projected from a reference pathway through KEGG orthologs, so not all of it need apply to this organism.

[Reactions]
1,3,4,6-Tetrachloro-1,4-cyclohexadiene => 2,4,5-Trichloro-2,5-cyclohexadiene-1-ol. 1,3,4,6-Tetrachloro-1,4-cyclohexadiene + H2O <=> 2,4,5-Trichloro-2,5-cyclohexadiene-1-ol + Hydrochloric acid (R05369, EC 3.8.1.5). Catalysed by haloalkane dehalogenase: L7H23_16005.
2,4,5-Trichloro-2,5-cyclohexadiene-1-ol => 2,5-Dichloro-2,5-cyclohexadiene-1,4-diol. 2,4,5-Trichloro-2,5-cyclohexadiene-1-ol + H2O <=> 2,5-Dichloro-2,5-cyclohexadiene-1,4-diol + Hydrochloric acid (R05370, EC 3.8.1.5). Catalysed by haloalkane dehalogenase: L7H23_16005.
2,5-Dichloro-carboxymethylenebut-2-en-4-olide => 2,5-Dichloro-4-oxohex-2-enedioate. 2,5-Dichloro-carboxymethylenebut-2-en-4-olide + H2O <=> 2,5-Dichloro-4-oxohex-2-enedioate (R06835, EC 3.1.1.45). Catalysed by carboxymethylenebutenolidase: L7H23_00505, L7H23_10695, L7H23_12875.
cis-2-Chloro-4-carboxymethylenebut-2-en-1,4-olide => 2-Chloromaleylacetate. cis-2-Chloro-4-carboxymethylenebut-2-en-1,4-olide + H2O <=> 2-Chloromaleylacetate (R05511, EC 3.1.1.45). Catalysed by carboxymethylenebutenolidase: L7H23_00505, L7H23_10695, L7H23_12875.
trans-4-Carboxymethylenebut-2-en-4-olide => 2-Maleylacetate. trans-4-Carboxymethylenebut-2-en-4-olide + H2O <=> 2-Maleylacetate (R06838, EC 3.1.1.45). Catalysed by carboxymethylenebutenolidase: L7H23_00505, L7H23_10695, L7H23_12875.
cis-4-Carboxymethylenebut-2-en-4-olide => 2-Maleylacetate. cis-4-Carboxymethylenebut-2-en-4-olide + H2O <=> 2-Maleylacetate (R03893, EC 3.1.1.45). Catalysed by carboxymethylenebutenolidase: L7H23_00505, L7H23_10695, L7H23_12875.
Protoanemonin => cis-Acetylacrylate. Protoanemonin + H2O <=> cis-Acetylacrylate (R05510, EC 3.1.1.45). Catalysed by carboxymethylenebutenolidase: L7H23_00505, L7H23_10695, L7H23_12875.
beta-1,2,3,4,5,6-Hexachlorocyclohexane => beta-2,3,4,5,6-Pentachlorocyclohexanol. beta-1,2,3,4,5,6-Hexachlorocyclohexane + H2O <=> beta-2,3,4,5,6-Pentachlorocyclohexanol + Hydrochloric acid (R07669, EC 3.8.1.5). Catalysed by haloalkane dehalogenase: L7H23_16005.
beta-2,3,4,5,6-Pentachlorocyclohexanol => beta-2,3,5,6-Tetrachloro-1,4-cyclohexanediol. beta-2,3,4,5,6-Pentachlorocyclohexanol + H2O <=> beta-2,3,5,6-Tetrachloro-1,4-cyclohexanediol + Hydrochloric acid (R07670, EC 3.8.1.5). Catalysed by haloalkane dehalogenase: L7H23_16005.
2,3,5-Trichlorodienelactone => 2,3,5-Trichloromaleylacetate. 2,3,5-Trichlorodienelactone + H2O <=> 2,3,5-Trichloromaleylacetate (R09136, EC 3.1.1.45). Catalysed by carboxymethylenebutenolidase: L7H23_00505, L7H23_10695, L7H23_12875.

[Other genes on the map]
L7H23_10200

The pathway described above: Chlorocyclohexane and chlorobenzene degradation - Sphingopyxis sp. BSN-002
KEGG pathway spbs00361
Class: Metabolism > Xenobiotics biodegradation and metabolism
